AGORA 1.03 Enterococcus phoeniculicola ATCC BAA-412: Glycolysis/gluconeogenesis
Organism: Enterococcus phoeniculicola ATCC BAA-412
32 reactions and 70 genes.

1. 6-phospho-beta-glucosidase (6PHBG), EC 3.2.1.86
   H2O + Salicin 6-phosphate → 2-(Hydroxymethyl)phenol + D-Glucose 6-phosphate  (cytosol)
   Genes: g.30366.CDS.1592 or g.30366.CDS.647 or g.30366.CDS.798 or g.30366.CDS.482 or g.30366.CDS.2845 or g.30366.CDS.3267 or g.30366.CDS.1227 or g.30366.CDS.698 or g.30366.CDS.478 or g.30366.CDS.3091 or g.30366.CDS.2635 or g.30366.CDS.232 or g.30366.CDS.2501 or g.30366.CDS.847 or g.30366.CDS.1732 or g.30366.CDS.303 or g.30366.CDS.3317 or g.30366.CDS.2977 or g.30366.CDS.390 or g.30366.CDS.1334 or g.30366.CDS.1553

2. alpha-D-Glucose 6-phosphate ketol-isomerase (G6PI), EC 5.1.3.15, 5.3.1.9
   D-Glucose 6-phosphate ⇌ beta-D-glucose 6-phosphate  (cytosol)
   Genes: g.30366.CDS.1209

3. beta-D-Glucose 6-phosphate ketol-isomerase (G6PI3), EC 5.3.1.9
   beta-D-glucose 6-phosphate ⇌ D-Fructose 6-phosphate  (cytosol)
   Genes: g.30366.CDS.1209

4. Phosphofructokinase (PFK), EC 2.7.1.11
   ATP + D-Fructose 6-phosphate → ADP + D-Fructose 1,6-bisphosphate + H+  (cytosol)
   Genes: 1158610.3.peg.2182

5. Fructose-Bisphosphate Aldolase (FBA), EC 4.1.2.13
   D-Fructose 1,6-bisphosphate ⇌ Dihydroxyacetone phosphate + Glyceraldehyde 3-phosphate  (cytosol)
   Genes: 1158610.3.peg.1153 or 1158610.3.peg.319 or 1158610.3.peg.3334 or 1158610.3.peg.416

6. Triose-Phosphate Isomerase (TPI), EC 5.3.1.1
   Dihydroxyacetone phosphate ⇌ Glyceraldehyde 3-phosphate  (cytosol)
   Genes: 1158610.3.peg.1152 or 1158610.3.peg.2085 or 1158610.3.peg.2092 or 1158610.3.peg.2531

7. Glyceraldehyde-3-Phosphate Dehydrogenase (GAPD), EC 1.2.1.12, 1.2.1.59
   Glyceraldehyde 3-phosphate + NAD+ + phosphate ⇌ 3-Phospho-D-glyceroyl phosphate + H+ + NADH  (cytosol)
   Genes: 1158610.3.peg.2533 or 1158610.3.peg.921

8. Diphosphoglyceromutase (DPGM), EC 5.4.2.4
   3-Phospho-D-glyceroyl phosphate ⇌ 2,3-bisphosphonato-D-glycerate(5-) + H+  (cytosol)
   Genes: g.30366.CDS.2015

9. Phosphoglycerate Kinase (PGK), EC 2.7.2.3
   3-Phospho-D-glycerate + ATP ⇌ 3-Phospho-D-glyceroyl phosphate + ADP  (cytosol)
   Genes: 1158610.3.peg.2532

10. Fructose-Bisphosphatase (FBP), EC 3.1.3.11
   D-Fructose 1,6-bisphosphate + H2O → D-Fructose 6-phosphate + phosphate  (cytosol)
   Genes: 1158610.3.peg.2949

11. Glucose-6-Phosphate Isomerase (PGI), EC 5.3.1.9
   D-Glucose 6-phosphate ⇌ D-Fructose 6-phosphate  (cytosol)
   Genes: 1158610.3.peg.2203

12. phosphoglucomutase (PGMT2)
   beta D-Glucose 1-phosphate ⇌ beta-D-glucose 6-phosphate  (cytosol)
   Genes: (g.30366.CDS.2581 or g.30366.CDS.848 or g.30366.CDS.2707) or (g.30366.CDS.2707 or g.30366.CDS.848 or g.30366.CDS.2581)

13. Phosphoglucomutase (PGMT), EC 5.4.2.2, 5.4.2.5, 5.4.2.8
   D-Glucose 1-phosphate ⇌ D-Glucose 6-phosphate  (cytosol)
   Genes: g.30366.CDS.1438 or (g.30366.CDS.848 or g.30366.CDS.2707 or g.30366.CDS.2581)

14. Salicin 6 phosphate glucohydrolase (6PHBG2)
   H2O + Salicin 6-phosphate → 2-(Hydroxymethyl)phenol + beta-D-glucose 6-phosphate  (cytosol)
   Genes: (g.30366.CDS.303 or g.30366.CDS.3317 or g.30366.CDS.2977 or g.30366.CDS.390 or g.30366.CDS.1334 or g.30366.CDS.1553 or g.30366.CDS.232 or g.30366.CDS.2501 or g.30366.CDS.847 or g.30366.CDS.1732 or g.30366.CDS.3267 or g.30366.CDS.1227 or g.30366.CDS.698 or g.30366.CDS.478 or g.30366.CDS.3091 or g.30366.CDS.2635 or g.30366.CDS.1592 or g.30366.CDS.647 or g.30366.CDS.798 or g.30366.CDS.482 or g.30366.CDS.2845) or (g.30366.CDS.2635 or g.30366.CDS.478 or g.30366.CDS.3091 or g.30366.CDS.698 or g.30366.CDS.3267 or g.30366.CDS.1227 or g.30366.CDS.1592 or g.30366.CDS.647 or g.30366.CDS.798 or g.30366.CDS.482 or g.30366.CDS.2845 or g.30366.CDS.390 or g.30366.CDS.1553 or g.30366.CDS.1334 or g.30366.CDS.2977 or g.30366.CDS.303 or g.30366.CDS.3317 or g.30366.CDS.1732 or g.30366.CDS.847 or g.30366.CDS.232 or g.30366.CDS.2501)

15. Arbutin 6-phosphate glucohydrolase (AB6PGH), EC 3.2.1.86
   Arbutin 6-phosphate + H2O → D-Glucose 6-phosphate + Hydroquinone  (cytosol)
   Genes: g.30366.CDS.698 or g.30366.CDS.3267 or g.30366.CDS.1227 or g.30366.CDS.2635 or g.30366.CDS.478 or g.30366.CDS.3091 or g.30366.CDS.1592 or g.30366.CDS.647 or g.30366.CDS.798 or g.30366.CDS.482 or g.30366.CDS.2845 or g.30366.CDS.303 or g.30366.CDS.3317 or g.30366.CDS.390 or g.30366.CDS.1553 or g.30366.CDS.1334 or g.30366.CDS.2977 or g.30366.CDS.847 or g.30366.CDS.232 or g.30366.CDS.2501 or g.30366.CDS.1732

16. Arbutin 6-phosphate glucohydrolase (AB6PGH2)
   Arbutin 6-phosphate + H2O → beta-D-glucose 6-phosphate + Hydroquinone  (cytosol)
   Genes: (g.30366.CDS.2977 or g.30366.CDS.1553 or g.30366.CDS.1334 or g.30366.CDS.390 or g.30366.CDS.3317 or g.30366.CDS.303 or g.30366.CDS.1732 or g.30366.CDS.2501 or g.30366.CDS.232 or g.30366.CDS.847 or g.30366.CDS.3091 or g.30366.CDS.478 or g.30366.CDS.2635 or g.30366.CDS.1227 or g.30366.CDS.3267 or g.30366.CDS.698 or g.30366.CDS.798 or g.30366.CDS.482 or g.30366.CDS.2845 or g.30366.CDS.1592 or g.30366.CDS.647) or (g.30366.CDS.1592 or g.30366.CDS.647 or g.30366.CDS.798 or g.30366.CDS.482 or g.30366.CDS.2845 or g.30366.CDS.2635 or g.30366.CDS.478 or g.30366.CDS.3091 or g.30366.CDS.698 or g.30366.CDS.3267 or g.30366.CDS.1227 or g.30366.CDS.1732 or g.30366.CDS.847 or g.30366.CDS.232 or g.30366.CDS.2501 or g.30366.CDS.390 or g.30366.CDS.1553 or g.30366.CDS.1334 or g.30366.CDS.2977 or g.30366.CDS.303 or g.30366.CDS.3317)

17. alcohol dehydrogenase (ethanol) (ALCD2x), EC 1.1.1.1, 1.1.1.71
   ethanol + NAD+ ⇌ acetaldehyde + H+ + NADH  (cytosol)
   Genes: (g.30366.CDS.235 or g.30366.CDS.927 or g.30366.CDS.2774 or g.30366.CDS.3341 or g.30366.CDS.277) or (g.30366.CDS.927 or g.30366.CDS.235 or g.30366.CDS.3341 or g.30366.CDS.2774 or g.30366.CDS.277)

18. 6-phospho-beta-glucosidase (BGLA1)
   6-Phospho-beta-D-glucosyl-(1,4)-D-glucose + H2O → D-Glucose 6-phosphate + D-glucose  (cytosol)
   Genes: (g.30366.CDS.647 or g.30366.CDS.1592 or g.30366.CDS.482 or g.30366.CDS.798 or g.30366.CDS.2845 or g.30366.CDS.698 or g.30366.CDS.3267 or g.30366.CDS.1227 or g.30366.CDS.2635 or g.30366.CDS.478 or g.30366.CDS.3091 or g.30366.CDS.847 or g.30366.CDS.232 or g.30366.CDS.2501 or g.30366.CDS.1732 or g.30366.CDS.303 or g.30366.CDS.3317 or g.30366.CDS.390 or g.30366.CDS.1553 or g.30366.CDS.1334 or g.30366.CDS.2977) or (g.30366.CDS.698 or g.30366.CDS.1227 or g.30366.CDS.3267 or g.30366.CDS.2635 or g.30366.CDS.3091 or g.30366.CDS.478 or g.30366.CDS.798 or g.30366.CDS.482 or g.30366.CDS.2845 or g.30366.CDS.647 or g.30366.CDS.1592 or g.30366.CDS.3317 or g.30366.CDS.303 or g.30366.CDS.1334 or g.30366.CDS.1553 or g.30366.CDS.390 or g.30366.CDS.2977 or g.30366.CDS.847 or g.30366.CDS.2501 or g.30366.CDS.232 or g.30366.CDS.1732)

19. aldose 1-epimerase (glucose), reversible (GALM1r)
   beta D-glucose ⇌ D-glucose  (cytosol)
   Genes: g.30366.CDS.997 or g.30366.CDS.2485

20. Hexokinase (D-Glucose:ATP) (HEX1), EC 2.7.1.1, 2.7.1.2
   ATP + D-glucose → ADP + D-Glucose 6-phosphate + H+  (cytosol)
   Genes: 1158610.3.peg.1047 or 1158610.3.peg.3224 or 1158610.3.peg.596

21. Enolase (ENO), EC 4.2.1.11
   D-Glycerate 2-phosphate ⇌ H2O + Phosphoenolpyruvate  (cytosol)
   Genes: 1158610.3.peg.2530

22. Pyruvate Kinase (PYK), EC 2.7.1.40
   ADP + H+ + Phosphoenolpyruvate → ATP + pyruvate  (cytosol)
   Genes: g.30366.CDS.1203

23. L-Lactate Dehydrogenase (LDH_L), EC 1.1.1.27
   (S)-lactate + NAD+ ⇌ H+ + NADH + pyruvate  (cytosol)
   Genes: g.30366.CDS.3522 or g.30366.CDS.3522

24. pyruvate dehydrogenase (lipoamide) (PDHa), EC 1.2.4.1
   H+ + lipoamide + pyruvate → S-Acetyldihydrolipoamide + CO2  (cytosol)

25. pyruvate dehydrogenase (dihydrolipoamide) reversible (PDHbr), EC 2.3.1.12, 2.3.1.168
   S-Acetyldihydrolipoamide + CoA ⇌ Acetyl-CoA + dihydrolipoamide  (cytosol)
   Genes: g.30366.CDS.1636 or g.30366.CDS.2347

26. pyruvate dehydrogenase (dihydrolipoamide dehydrogenase) (PDHc)
   dihydrolipoamide + NAD+ → H+ + lipoamide + NADH  (cytosol)
   Genes: g.30366.CDS.450 or g.30366.CDS.1787 or g.30366.CDS.2338

27. Pyruvate,phosphate dikinase. (PPDK), EC 2.7.9.1
   ATP + phosphate + pyruvate → AMP + H+ + Phosphoenolpyruvate + Diphosphate  (cytosol)
   Genes: g.30366.CDS.2535

28. fructose-1-phosphate kinase (FRUK), EC 2.7.1.56
   ATP + D-Fructose 1-phosphate → ADP + D-Fructose 1,6-bisphosphate + H+  (cytosol)
   Genes: (unknown gene and g.30366.CDS.2606) or g.30366.CDS.3525

29. ATPD-glucose 6-phosphotransferase (HEXb)
   ATP + beta D-glucose → ADP + beta-D-glucose 6-phosphate + H+  (cytosol)
   Genes: g.30366.CDS.1742 or g.30366.CDS.3321 or g.30366.CDS.668

30. Phosphoenolpyruvate Carboxykinase (GTP) (PEPCK)
   GTP + Oxaloacetate → CO2 + GDP + Phosphoenolpyruvate  (cytosol)
   Genes: g.30366.CDS.721

31. Phosphofructokinase (PFK_2), EC 2.7.1.11, 2.7.1.144, 2.7.1.56
   ATP + D-Tagatose 6-phosphate → ADP + H+ + D-Tagatose 1,6-biphosphate  (cytosol)
   Genes: (unknown gene and g.30366.CDS.2606) or g.30366.CDS.1395 or g.30366.CDS.279 or g.30366.CDS.3525

32. Phosphoglycerate Mutase (PGM), EC 5.4.2.1, 5.4.2.11, 5.4.2.12
   D-Glycerate 2-phosphate ⇌ 3-Phospho-D-glycerate  (cytosol)
   Genes: 1158610.3.peg.1216 or 1158610.3.peg.2690

Genes: g.30366.CDS.1592, g.30366.CDS.647, g.30366.CDS.798, g.30366.CDS.482, g.30366.CDS.2845, g.30366.CDS.3267, g.30366.CDS.1227, g.30366.CDS.698, g.30366.CDS.478, g.30366.CDS.3091, g.30366.CDS.2635, g.30366.CDS.232, g.30366.CDS.2501, g.30366.CDS.847, g.30366.CDS.1732, g.30366.CDS.303, g.30366.CDS.3317, g.30366.CDS.2977, g.30366.CDS.390, g.30366.CDS.1334, g.30366.CDS.1553, g.30366.CDS.235, g.30366.CDS.927, g.30366.CDS.2774, g.30366.CDS.3341, g.30366.CDS.277, g.30366.CDS.2015, 1158610.3.peg.2530, 1158610.3.peg.1153, 1158610.3.peg.319, 1158610.3.peg.3334, 1158610.3.peg.416, 1158610.3.peg.2949, g.30366.CDS.2606, g.30366.CDS.3525, g.30366.CDS.1209, g.30366.CDS.997, g.30366.CDS.2485, 1158610.3.peg.2533, 1158610.3.peg.921, 1158610.3.peg.1047, 1158610.3.peg.3224, 1158610.3.peg.596, g.30366.CDS.1742, g.30366.CDS.3321, g.30366.CDS.668, g.30366.CDS.3522, g.30366.CDS.1636, g.30366.CDS.2347, g.30366.CDS.450, g.30366.CDS.1787, g.30366.CDS.2338, g.30366.CDS.721, 1158610.3.peg.2182, g.30366.CDS.1395, g.30366.CDS.279, 1158610.3.peg.2203, 1158610.3.peg.2532, 1158610.3.peg.1216, 1158610.3.peg.2690, g.30366.CDS.1438, g.30366.CDS.848, g.30366.CDS.2707, g.30366.CDS.2581, g.30366.CDS.2535, g.30366.CDS.1203, 1158610.3.peg.1152, 1158610.3.peg.2085, 1158610.3.peg.2092, 1158610.3.peg.2531